Cardiolipin Biosynthesis CL(i-15:0/16:0/20:0/i-22:0) (SMP0687918)

Organism: Rattus norvegicus
Category: Metabolite Pathway / Metabolic
Propagated by homology from SMP0235988

Description:
Cardiolipin (CL) is an important component of the inner mitochondrial membrane where it constitutes about 20% of the total lipid composition. It is essential for the optimal function of numerous enzymes that are involved in mitochondrial energy metabolism (Wikipedia). Cardiolipin biosynthesis occurs mainly in the mitochondria, but there also exists an alternative synthesis route for CDP-diacylglycerol that takes place in the endoplasmic reticulum. This second route may supplement this pathway. All membrane-localized enzymes are coloured dark green in the image. First, dihydroxyacetone phosphate (or glycerone phosphate) from glycolysis is used by the cytosolic enzyme glycerol-3-phosphate dehydrogenase [NAD(+)] to synthesize sn-glycerol 3-phosphate. Second, the mitochondrial outer membrane enzyme glycerol-3-phosphate acyltransferase esterifies an acyl-group to the sn-1 position of sn-glycerol 3-phosphate to form 1-acyl-sn-glycerol 3-phosphate (lysophosphatidic acid or LPA). Third, the enzyme 1-acyl-sn-glycerol-3-phosphate acyltransferase converts LPA into phosphatidic acid (PA or 1,2-diacyl-sn-glycerol 3-phosphate) by esterifying an acyl-group to the sn-2 position of the glycerol backbone. PA is then transferred to the inner mitochondrial membrane to continue cardiolipin synthesis. Fourth, magnesium-dependent phosphatidate cytidylyltransferase catalyzes the conversion of PA into CDP-diacylglycerol. Fifth, CDP-diacylglycerol--glycerol-3-phosphate 3-phosphatidyltransferase synthesizes phosphatidylglycerophosphate (PGP). Sixth, phosphatidylglycerophosphatase and protein-tyrosine phosphatase dephosphorylates PGP to form phosphatidylglycerol (PG). Last, cardiolipin synthase catalyzes the synthesis of cardiolipin by transferring a phosphatidyl group from a second CDP-diacylglycerol to PG. It requires a divalent metal cation cofactor.

References:
PMID 15057822, PMID 22673903, PMID 15489334, PMID 15632090